L-threonine degradation III (to methylglyoxal) in Phycisphaera mikurensis
Subsystem of Phycisphaera-mikurensis (paromita98/RECONSTRUCTION-OF-GENOME-SCALE-METABOLIC-MODEL), a genome-scale metabolic model of Phycisphaera mikurensis. It holds 7 reactions.

1. L-Threonine:NAD+ oxidoreductase, EC 1.1.1.103
   NAD + L-Threonine => H+ + NADH + L-2-Amino-acetoacetate  (cytosol)

2. Tyramine:oxygen oxidoreductase(deaminating)(flavin-containing), EC 1.4.3.4, 1.4.3.9
   H2O + O2 + Tyramine => H2O2 + NH3 + 4-Hydroxyphenylacetaldehyde  (cytosol)

3. Aminoacetone:oxygen oxidoreductase(deaminating)(flavin-containing), EC 1.4.3.4, 1.4.3.9
   H2O + O2 + Aminoacetone => H2O2 + NH3 + 2-Oxopropanal  (cytosol)

4. Phenethylamine:oxygen oxidoreductase (deaminating), EC 1.4.3.4, 1.4.3.9
   H2O + O2 + Phenethylamine => H2O2 + NH3 + alpha-Tolualdehyde  (cytosol)

5. primary-amine oxidase, EC 1.4.3.22
   H2O + O2 + 1,3-Propanediamine => H2O2 + NH3 + 3-Aminopropanal  (cytosol)

6. 4-(2-Aminoethyl)-1,2-benzenediol:oxygen oxidoreductase(deaminating)(flavin-containing), EC 1.4.3.4, 1.4.3.9
   H2O + O2 + Dopamine => H2O2 + NH3 + Protocatechuatealdehyde  (cytosol)

7. rxn03639, EC 1.4.3.22
   H2O + O2 + N-Methylputrescine => H2O2 + NH3 + 4-Methylaminobutanal  (cytosol)